Exchange and demand reactions in Gardnerella vaginalis
Subsystem of 2702.167 (emmamglass/Gardnerella_Pangenome), a genome-scale metabolic model of Gardnerella vaginalis. It holds 45 reactions.

Boundary reactions, extracellular, both ways: Mn2+; Co3+; Mg; 3MOP; Ca2+; FADH2; TPP; ps_BS; Squalene 2,3-oxide; K+; 4MOP; Manganese(IV) oxide; Dethiobiotin; Tetrathionate; Fe2+; L-Histidine; Na+; H+; methymenaquinol 7; Ubiquinone-8; Phosphate; L-Alanine; L-Arginine; L-Asparagine; L-Aspartate; L-Cysteine; L-Glutamine; L-Glutamate; Glycine; L-Isoleucine; L-Leucine; L-Lysine; L-Methionine; L-Phenylalanine; L-Proline; L-Serine; L-Threonine; L-Tryptophan; L-Tyrosine; L-Valine; D-Glucose; Co2+; Cl-; Histidine.

Boundary reactions, cytosol, leaves the system: Biomass.